Lactobacillus murinus DSM 20452 = NBRC 14221 (Tjmoutinho/Lactobacillus): Glycine, serine and threonine metabolism
Organism: Ligilactobacillus murinus DSM 20452 = NBRC 14221
16 reactions and 20 genes.
The model file names no subsystems; reactions are grouped by the subsystem or pathway that their identifiers have in BiGG, VMH, KEGG or MetaCyc, so a group may be only a fragment of its pathway.

1. ATP:L-aspartate 4-phosphotransferase (rxn00337_c), EC 2.7.2.4
   ATP + L-Aspartate <-> ADP + 4-Phospho-L-aspartate  (cytosol)
   Genes: 1423772_._4_._peg_._1920

2. L-Aspartate-4-semialdehyde:NADP+ oxidoreductase (phosphorylating) (rxn01643_c), EC 1.2.1.11
   NADPH + H+ + 4-Phospho-L-aspartate -> NADP + Phosphate + L-Aspartate4-semialdehyde  (cytosol)
   Genes: 1423772_._4_._peg_._421 or 1423772_._4_._peg_._421

3. L-Homoserine:NAD+ oxidoreductase (rxn01301_c), EC 1.1.1.3
   NAD + L-Homoserine <-> NADH + H+ + L-Aspartate4-semialdehyde  (cytosol)
   Genes: 1423772_._4_._peg_._1918 or 1423772_._4_._peg_._1918

4. L-Homoserine:NADP+ oxidoreductase (rxn01302_c), EC 1.1.1.3
   NADP + L-Homoserine <-> NADPH + H+ + L-Aspartate4-semialdehyde  (cytosol)
   Genes: 1423772_._4_._peg_._1918 or 1423772_._4_._peg_._1918

5. ATP:(R)-glycerate 3-phosphotransferase (rxn01102_c), EC 2.7.1.31
   ATP + Glycerate <-> ADP + H+ + 3-Phosphoglycerate  (cytosol)
   Genes: 1423772_._4_._peg_._793 or (1423772_._4_._peg_._1209 or 1423772_._4_._peg_._836)

6. ATP:L-homoserine O-phosphotransferase (rxn01300_c), EC 2.7.1.39
   ATP + L-Homoserine <-> ADP + H+ + O-Phospho-L-homoserine  (cytosol)
   Genes: 1423772_._4_._peg_._1917

7. O-phospho-L-homoserine phosphate-lyase (adding water;L-threonine-forming) (rxn01069_c), EC 4.2.3.1, 4.2.99.2
   H2O + O-Phospho-L-homoserine -> Phosphate + L-Threonine  (cytosol)
   Genes: 1423772_._4_._peg_._1919

8. rxn12191 (rxn12191_c), EC 1.1.1.-, 1.1.1.1
   NADP + Choline <-> NADPH + H+ + Betaine aldehyde  (cytosol)
   Genes: 1423772_._4_._peg_._1296 or 1423772_._4_._peg_._1564 or 1423772_._4_._peg_._1963 or 1423772_._4_._peg_._1964 or 1423772_._4_._peg_._1994

9. choline dehydrogenase (rxn10770_c), EC 1.1.1.1
   NAD + Choline <-> NADH + H+ + Betaine aldehyde  (cytosol)
   Genes: 1423772_._4_._peg_._1296 or 1423772_._4_._peg_._1564 or 1423772_._4_._peg_._1963 or 1423772_._4_._peg_._1964 or 1423772_._4_._peg_._1994

10. L-cystathionine cysteine-lyase (deaminating; 2-oxobutanoate-forming) (rxn00742_c), EC 4.4.1.1
   H2O + Cystathionine -> NH3 + L-Cysteine + 2-Oxobutyrate  (cytosol)
   Genes: 1423772_._4_._peg_._1499

11. L-serine hydro-lyase (adding hydrogen sulfide, L-cysteine-forming) (rxn05909_c), EC 4.2.1.22
   L-Serine + H+ + H2S <-> H2O + L-Cysteine  (cytosol)
   Genes: 1423772_._4_._peg_._1498

12. 3-Phosphoserine:2-oxoglutarate aminotransferase (rxn02914_c), EC 2.6.1.52
   2-Oxoglutarate + phosphoserine <-> L-Glutamate + 3-Phosphonooxypyruvate  (cytosol)
   Genes: 1423772_._4_._peg_._1754

13. S-Adenosyl-L-methionine:glycine N-methyltransferase (rxn00270_c), EC 2.1.1.156, 2.1.1.162, 2.1.1.20
   S-Adenosyl-homocysteine + H+ + Sarcosine -> S-Adenosyl-L-methionine + Glycine  (cytosol)

14. 5,10-Methylenetetrahydrofolate:glycine hydroxymethyltransferase (rxn00692_c), EC 2.1.2.1
   H2O + Glycine + 5-10-Methylenetetrahydrofolate <-> L-Serine + Tetrahydrofolate  (cytosol)
   Genes: 1423772_._4_._peg_._917

15. L-serine ammonia-lyase (rxn00165_c), EC 4.2.1.13, 4.3.1.17, 4.3.1.19
   L-Serine -> NH3 + Pyruvate  (cytosol)
   Genes: 1423772_._4_._peg_._1092 and 1423772_._4_._peg_._1093

16. S-aminomethyldihydrolipoylprotein:(6S)-tetrahydrofolate aminomethyltransferase (ammonia-forming) (rxn06600_c), EC 2.1.2.10
   Tetrahydrofolate + S-Aminomethyldihydrolipoylprotein -> NH3 + 5-10-Methylenetetrahydrofolate + Dihydrolipolprotein  (cytosol)
   Genes: 1423772_._4_._peg_._1304

Genes: 1423772_._4_._peg_._1092, 1423772_._4_._peg_._1093, 1423772_._4_._peg_._1920, 1423772_._4_._peg_._793, 1423772_._4_._peg_._1209, 1423772_._4_._peg_._836, 1423772_._4_._peg_._917, 1423772_._4_._peg_._1918, 1423772_._4_._peg_._421, 1423772_._4_._peg_._1917, 1423772_._4_._peg_._1296, 1423772_._4_._peg_._1564, 1423772_._4_._peg_._1963, 1423772_._4_._peg_._1964, 1423772_._4_._peg_._1994, 1423772_._4_._peg_._1919, 1423772_._4_._peg_._1498, 1423772_._4_._peg_._1304, 1423772_._4_._peg_._1499, 1423772_._4_._peg_._1754